One subsystem of mitomodels (opencobra/cobratoolbox), a genome-scale metabolic model of Homo sapiens: 12 reactions and 18 genes.

1. 2-oxoadipate shuttle (cytosol/mitochondria)
   2-Oxoglutarate [mitochondrion] + 2-oxoadipate(2-) [cytosol] ⇌ 2-Oxoglutarate [cytosol] + 2-oxoadipate(2-) [mitochondrion]
   Genes: SLC25A21
   Evidence: PMID 11083877
   Note: SAB PMID 11083877

2. acetyl-CoA C-acetyltransferase, mitochondrial, EC 2.3.1.9
   2 Acetyl-CoA → CoA + Acetoacetyl-CoA  (mitochondrion)
   Genes: (HADHA) and (HADHB) or (ACAT1)

3. 3-hydroxyacyl-CoA dehydrogenase (acetoacetyl-CoA) (mitochondria), EC 1.1.1.35
   H+ + NADH + Acetoacetyl-CoA ⇌ NAD+ + (S)-3-hydroxybutanoyl-CoA(4-)  (mitochondrion)
   Genes: (HSD17B10) or (HADH) or (HADHA) and (HADHB)
   Evidence: PMID 17143551, 17143552
   Note: Same as EC 1.1.1.157 SAB mito. some physiological

4. 3-hydroxyacyl-CoA dehydratase (3-hydroxybutanoyl-CoA) (mitochondria), EC 4.2.1.17
   (S)-3-hydroxybutanoyl-CoA(4-) ⇌ H2O + crotonoyl-CoA(4-)  (mitochondrion)
   Genes: (AUH) or (HADHA) and (HADHB) or (ECHS1)
   Evidence: PMID 7558027

5. Glutaryl-CoA:(acceptor) 2,3-oxidoreductase (decarboxylating) Fatty acid metabolism EC:1.3.99.7
   H+ + glutaryl-CoA(5-) + ubiquinone-10 ⇌ CO2 + crotonoyl-CoA(4-) + Ubiquinol-10  (mitochondrion)
   Genes: GCDH
   Evidence: PMID 3081514

6. aldehyde dehydrogenase (indole-3-acetaldehyde, NAD), mitochondrial, EC 1.5.1.12
   H2O + NAD+ + indol-3-ylacetaldehyde → 2 H+ + NADH + indole-3-acetate  (mitochondrion)
   Genes: (ALDH1B1) or (ALDH4A1) or (ALDH2) or (ALDH4A1)
   Evidence: PMID 18983992, 18983993, 6377948
   Note: NCD. Presence of cytoplasmic and mitochondrial isozymes of human aldehyde dehydrogenase (E.C. 1.2.1.3). Genetic ref. 8621661 for Delta-1-pyrroline-5-carboxylate dehydrogenase

7. glutaryl-CoA dehydrogenase (mitochondria), EC 1.3.99.7
   H+ + glutaryl-CoA(5-) + FAD → CO2 + crotonoyl-CoA(4-) + FADH2  (mitochondrion)
   Genes: (GCDH) or (GCDH)
   Note: SAB use of FAD is not certain

8. RE1233, EC 2.6.1.7
   2-Oxoglutarate + L-kynurenine ⇌ H2O + L-glutamate(1-) + kynurenate  (mitochondrion)
   Genes: (AADAT) or (KYAT3)
   Evidence: PMID 10756023
   Note: IT - fixed proton

9. RE2349, EC 2.6.1.7
   2-Oxoglutarate + 3-hydroxy-L-kynurenine ⇌ H2O + L-glutamate(1-) + Xanthurenic acid  (mitochondrion)
   Genes: AADAT
   Evidence: PMID 10559215, 8908429
   Note: IT - fixed proton

10. RE1711, EC 1.1.1.1
   NADP+ + 5-hydroxytryptophol ⇌ H+ + NADPH + (5-hydroxyindol-3-yl)acetaldehyde  (mitochondrion)
   Genes: ADHFE1
   Evidence: PMID 10336614

11. 5-Hydroxyindoleacetaldehyde:NAD+ oxidoreductase (mito), EC 1.5.1.12
   H2O + NAD+ + (5-hydroxyindol-3-yl)acetaldehyde → 2 H+ + NADH + 5-Hydroxyindoleacetate  (mitochondrion)
   Genes: (ALDH4A1) or (ALDH1B1) or (ALDH4A1) or (ALDH2)
   Evidence: PMID 11306106

12. RE2443, EC 2.5.1.18
   Reduced glutathione + 3-hydroxykynurenine-O-beta-D-glucoside ⇌ H2O + glutathionyl-3-hydroxykynurenine glucoside  (mitochondrion)
   Genes: (GSTZ1) or (MGST1) or (GSTK1)
   Evidence: PMID 10409626

Subsystem: Tryptophan metabolism